One subsystem of 2104.464 (emmamglass/PATHGENN), a genome-scale metabolic model of Mycoplasmoides pneumoniae: 7 reactions and 6 genes.
The model file names no subsystems; reactions are grouped by the subsystem or pathway that their identifiers have in BiGG, VMH, KEGG or MetaCyc, so a group may be only a fragment of its pathway.
Gene identifiers with a prefix, such as tphg:FUT81_06700, appear to be sequence matches in KEGG and can belong to other species.

1. 1-pyrroline-5-carboxylate reductase, EC 1.5.1.2
   NADP + L-Proline <-> NADPH + 1-Pyrroline-5-carboxylate + 2 H+  (cytosol)
   Genes: tphg:FUT81_06700

2. 1-pyrroline-5-carboxylate reductase, EC 1.5.1.2
   NAD + L-Proline <-> NADH + 2 H+ + 1-Pyrroline-5-carboxylate  (cytosol)
   Genes: tphg:FUT81_06700

3. HPROa, EC 1.5.1.2
   trans-4-Hydroxy-L-proline + NAD <-> 3-Hydroxy-L-1-pyrroline-5-carboxylate + NADH + 2 H+  (cytosol)
   Genes: tphg:FUT81_06700

4. L-hydroxyproline dehydrogenase (NADP), EC 1.5.1.2
   NADP + trans-4-Hydroxy-L-proline <-> NADPH + 2 H+ + 3-Hydroxy-L-1-pyrroline-5-carboxylate  (cytosol)
   Genes: tphg:FUT81_06700

5. ARGININE-DEIMINASE-RXN, EC 3.5.3.6
   L-Arginine + H2O -> NH3 + Citrulline  (cytosol)
   Genes: mpn:MPN560 or mfm:MfeM64YM_0523 or mpm:MPNA3040

6. Carbamoyl-phosphate:L-ornithine carbamoyltransferase, EC 2.1.3.3
   Ornithine + Carbamoylphosphate -> Phosphate + H+ + Citrulline  (cytosol)
   Genes: mpb:C985_01020

7. 4-Guanidinobutanamide amidohydrolase, EC 3.5.1.4
   4-Guanidinobutanamide + H2O -> 4-Guanidinobutanoate + NH3  (cytosol)
   Genes: lagg:B0E33_10030

Genes: tphg:FUT81_06700, mpn:MPN560, mfm:MfeM64YM_0523, mpm:MPNA3040, mpb:C985_01020, lagg:B0E33_10030

Subsystem: Arginine and proline metabolism